A KEGG organism pathway
Organism: Escherichia coli LY180 (Prokaryotes > Bacteria > Enterobacteria > Escherichia)
Derived from the reference map by orthology, which does not show that the pathway is active here.

## Reactions
* Propenoyl-CoA <=> 3-Hydroxypropionyl-CoA. 3-Hydroxypropionyl-CoA <=> Propenoyl-CoA + H2O (R03045, EC 4.2.1.17). Catalysed by enoyl-CoA hydratase: LY180_07285; 3-hydroxyacyl-CoA dehydrogenase / enoyl-CoA hydratase / 3-hydroxybutyryl-CoA epimerase: fadJ (LY180_12120); 3-hydroxyacyl-CoA dehydrogenase / enoyl-CoA hydratase / 3-hydroxybutyryl-CoA epimerase / enoyl-CoA isomerase: fadB (LY180_19920).
* (R)-Methylmalonyl-CoA <=> Succinyl-CoA (R00833, EC 5.4.99.2). Catalysed by methylmalonyl-CoA mutase: LY180_15010.
* Oxaloacetate + Propanoyl-CoA <=> 2-Methylcitrate. 2-Methylcitrate + CoA <=> Propanoyl-CoA + Oxaloacetate + H2O (R00931, EC 2.3.3.5). Catalysed by 2-methylcitrate synthase: LY180_02055.
* 2-Methylcitrate => (Z)-But-2-ene-1,2,3-tricarboxylate. 2-Methylcitrate <=> (Z)-But-2-ene-1,2,3-tricarboxylate + H2O (R04424, EC 4.2.1.79). Catalysed by 2-methylcitrate dehydratase: prpD (LY180_02060).
* (Z)-But-2-ene-1,2,3-tricarboxylate <=> (2S,3R)-3-Hydroxybutane-1,2,3-tricarboxylate. (2S,3R)-3-Hydroxybutane-1,2,3-tricarboxylate <=> (Z)-But-2-ene-1,2,3-tricarboxylate + H2O (R04425, EC 4.2.1.99). Catalysed by aconitate hydratase 2 / 2-methylisocitrate dehydratase: LY180_00570; aconitate hydratase A / 2-methylisocitrate dehydratase: LY180_06490.
* (2S,3R)-3-Hydroxybutane-1,2,3-tricarboxylate <=> Succinate. (2S,3R)-3-Hydroxybutane-1,2,3-tricarboxylate <=> Pyruvate + Succinate (R00409, EC 4.1.3.30). Catalysed by isocitrate/methylisocitrate lyase: LY180_21065; methylisocitrate lyase: prpB (LY180_02050).
* Propanoyl-CoA <=> Propionyladenylate. Propionyladenylate + CoA <=> AMP + Propanoyl-CoA (R00926, EC 6.2.1.1, 6.2.1.17). Catalysed by acetyl-CoA synthetase: LY180_21370; propionyl-CoA synthetase: prpE (LY180_02065).
* Propionyladenylate <=> Propanoate. ATP + Propanoate <=> Diphosphate + Propionyladenylate (R01354, EC 6.2.1.1, 6.2.1.17). Catalysed by acetyl-CoA synthetase: LY180_21370; propionyl-CoA synthetase: prpE.
* Propanoyl phosphate <=> Propanoyl-CoA. Propanoyl-CoA + Orthophosphate <=> Propanoyl phosphate + CoA (R00921, EC 2.3.1.8). Catalysed by phosphate acetyltransferase: LY180_11905.
* Propanoyl-CoA => Succinyl-CoA. Propanoyl-CoA + Succinate <=> Succinyl-CoA + Propanoate (R11773, EC 2.8.3.27). Catalysed by propionyl-CoA:succinyl-CoA transferase: LY180_15025.
* 2-Oxobutanoate <=> Propanoyl-CoA. 2-Oxobutanoate + CoA <=> Propanoyl-CoA + Formate (R06987, EC 2.3.1.54). Catalysed by formate C-acetyltransferase: LY180_04745, LY180_16085.
* Enzyme N6-(dihydrolipoyl)lysine => Enzyme N6-(lipoyl)lysine. Enzyme N6-(dihydrolipoyl)lysine + NAD+ <=> Enzyme N6-(lipoyl)lysine + NADH + H+ (R07618, EC 1.8.1.4). Catalysed by dihydrolipoyl dehydrogenase: LY180_00560.
* Propanoate <=> Propanoyl phosphate. ATP + Propanoate <=> ADP + Propanoyl phosphate (R01353, EC 2.7.2.15). Catalysed by propionate kinase: LY180_16090.
* Propenoyl-CoA => Propanoyl-CoA. Propanoyl-CoA + NADP+ <=> Propenoyl-CoA + NADPH + H+ (R00919, EC 1.3.1.-). Catalysed by acrylyl-CoA reductase (NADPH): LY180_16760.
* beta-Alanine <=> 3-Oxopropanoate. beta-Alanine + 2-Oxoglutarate <=> 3-Oxopropanoate + L-Glutamate (R00908, EC 2.6.1.19). Catalysed by 4-aminobutyrate aminotransferase: LY180_06630; 4-aminobutyrate aminotransferase / (S)-3-amino-2-methylpropionate transaminase / 5-aminovalerate transaminase: LY180_13485.
* Acetyl-CoA => Malonyl-CoA. ATP + Acetyl-CoA + HCO3- <=> ADP + Orthophosphate + Malonyl-CoA (R00742, EC 6.4.1.2). Catalysed by acetyl-CoA carboxylase, biotin carboxylase subunit: LY180_16770; acetyl-CoA carboxylase carboxyl transferase subunit alpha: LY180_00895; acetyl-CoA carboxylase carboxyl transferase subunit beta: LY180_12000; acetyl-CoA carboxylase biotin carboxyl carrier protein: LY180_16765.
* (S)-Methylmalonyl-CoA => Propanoyl-CoA. (S)-Methylmalonyl-CoA <=> Propanoyl-CoA + CO2 (R00923, EC 4.1.1.-). Catalysed by methylmalonyl-CoA decarboxylase: LY180_15020.
* Succinate <=> Succinyl-CoA. ATP + Succinate + CoA <=> ADP + Orthophosphate + Succinyl-CoA (R00405, EC 6.2.1.5). Catalysed by succinyl-CoA synthetase alpha subunit: LY180_03845; succinyl-CoA synthetase beta subunit: sucC (LY180_03840).
* Methylglyoxal => Hydroxyacetone. Methylglyoxal + NADPH + H+ <=> Hydroxyacetone + NADP+ (R02528, EC 1.1.1.-). Catalysed by NADP-dependent alcohol dehydrogenase: LY180_15575.
* Hydroxyacetone => Propane-1,2-diol. Propane-1,2-diol + NAD+ <=> Hydroxyacetone + NADH + H+ (R10717, EC 1.1.1.6). Catalysed by glycerol dehydrogenase: gldA (LY180_20710).
* Propane-1,2-diol <=> (S)-Lactaldehyde. Propane-1,2-diol + NAD+ <=> (S)-Lactaldehyde + NADH + H+ (R02257, EC 1.1.1.77). Catalysed by lactaldehyde reductase: LY180_14225.
* Methylglyoxal => Hydroxyacetone. Methylglyoxal + NADH + H+ <=> Hydroxyacetone + NAD+ (R10718, EC 1.1.1.-). Catalysed by methylglyoxal reductase: LY180_09220.
* (S)-Lactaldehyde <=> Methylglyoxal. (S)-Lactaldehyde + NAD+ <=> Methylglyoxal + NADH + H+ (R10715, EC 1.1.1.6). Catalysed by glycerol dehydrogenase: gldA.

Name of this pathway: Propanoate metabolism - Escherichia coli LY180
KEGG pathway ecol00640
Class: Metabolism > Carbohydrate metabolism

## Modules complete in this genome
* Methylcitrate cycle (M00982)
